Cardiolipin Biosynthesis CL(14:1(9Z)/14:1(9Z)/20:1(11Z)/22:0) (SMP0097087, PW098110)

Organism: Drosophila melanogaster
Category: Metabolite Pathway / Metabolic

Description
Cardiolipin (CL) is an important component of the inner mitochondrial membrane where it constitutes about 20% of the total lipid composition. It is essential for the optimal function of numerous enzymes that are involved in mitochondrial energy metabolism (Wikipedia). Cardiolipin biosynthesis occurs mainly in the mitochondria, but there also exists an alternative synthesis route for CDP-diacylglycerol that takes place in the endoplasmic reticulum. This second route may supplement this pathway. All membrane-localized enzymes are coloured dark green in the image. First, dihydroxyacetone phosphate (or glycerone phosphate) from glycolysis is used by the cytosolic enzyme glycerol-3-phosphate dehydrogenase [NAD(+)] to synthesize sn-glycerol 3-phosphate. Second, the mitochondrial outer membrane enzyme glycerol-3-phosphate acyltransferase esterifies an acyl-group to the sn-1 position of sn-glycerol 3-phosphate to form 1-acyl-sn-glycerol 3-phosphate (lysophosphatidic acid or LPA). Third, the enzyme 1-acyl-sn-glycerol-3-phosphate acyltransferase converts LPA into phosphatidic acid (PA or 1,2-diacyl-sn-glycerol 3-phosphate) by esterifying an acyl-group to the sn-2 position of the glycerol backbone. PA is then transferred to the inner mitochondrial membrane to continue cardiolipin synthesis. Fourth, magnesium-dependent phosphatidate cytidylyltransferase catalyzes the conversion of PA into CDP-diacylglycerol. Fifth, CDP-diacylglycerol--glycerol-3-phosphate 3-phosphatidyltransferase synthesizes phosphatidylglycerophosphate (PGP). Sixth, phosphatidylglycerophosphatase and protein-tyrosine phosphatase dephosphorylates PGP to form phosphatidylglycerol (PG). Last, cardiolipin synthase catalyzes the synthesis of cardiolipin by transferring a phosphatidyl group from a second CDP-diacylglycerol to PG. It requires a divalent metal cation cofactor.

Proteins
Phosphatidate cytidylyltransferase (CdsA-RA, B6IDT4); BcDNA.GH07066 (mino, Q9Y137); 1-acyl-sn-glycerol-3-phosphate acyltransferase (Agpat1, Q9VYJ4); Glycerol-3-phosphate dehydrogenase [NAD(+)], cytoplasmic (Gpdh, Q9VML0); CDP-diacylglycerol--glycerol-3-phosphate 3-phosphatidyltransferase (PL D, Q9VE36); Phosphatidylglycerophosphatase and protein-tyrosine phosphatase 1 (PTPMT1, Q9VCI6); Probable cardiolipin synthase (CMP-forming) (CLS, Q9VBN4)

Metabolites
CDP-DG(14:1(9Z)/14:1(9Z)); CDP-DG(20:1(11Z)/22:0); CL(14:1(9Z)/14:1(9Z)/20:1(11Z)/22:0); Coenzyme A; Cytidine monophosphate; Cytidine triphosphate; Dihydroxyacetone phosphate; Glycerol 3-phosphate; Hydrogen Ion; LPA(14:1(9Z)/0:0); Myristoleoyl-CoA; NAD; NADH; PA(14:1(9Z)/14:1(9Z)); PG(14:1(9Z)/14:1(9Z)); PGP(14:1(9Z)/14:1(9Z)); Phosphate; Pyrophosphate; Water

Reactions and transport
1. NADH + Dihydroxyacetone phosphate + Hydrogen Ion => NAD + Glycerol 3-phosphate; enzyme: Glycerol-3-phosphate dehydrogenase [NAD(+)], cytoplasmic (Gpdh)
2. Myristoleoyl-CoA + Glycerol 3-phosphate => Coenzyme A + LPA(14:1(9Z)/0:0); enzyme: BcDNA.GH07066 (mino)
3. Myristoleoyl-CoA + LPA(14:1(9Z)/0:0) => Coenzyme A + PA(14:1(9Z)/14:1(9Z)); enzyme: 1-acyl-sn-glycerol-3-phosphate acyltransferase (Agpat1)
4. Transport: PA(14:1(9Z)/14:1(9Z)) [Mitochondrial Outer Membrane] => PA(14:1(9Z)/14:1(9Z)) [Mitochondrial Inner Membrane]
5. Cytidine triphosphate + PA(14:1(9Z)/14:1(9Z)) => CDP-DG(14:1(9Z)/14:1(9Z)) + Pyrophosphate; enzyme: Phosphatidate cytidylyltransferase (CdsA-RA); EC 2.7.7.41
6. CDP-DG(14:1(9Z)/14:1(9Z)) + Glycerol 3-phosphate => Cytidine monophosphate + PGP(14:1(9Z)/14:1(9Z)); enzyme: CDP-diacylglycerol--glycerol-3-phosphate 3-phosphatidyltransferase (PL D); EC 2.7.8.5
7. Water + PGP(14:1(9Z)/14:1(9Z)) => PG(14:1(9Z)/14:1(9Z)) + Phosphate; enzyme: Phosphatidylglycerophosphatase and protein-tyrosine phosphatase 1 (PTPMT1)
8. CDP-DG(20:1(11Z)/22:0) + PG(14:1(9Z)/14:1(9Z)) => Cytidine monophosphate + CL(14:1(9Z)/14:1(9Z)/20:1(11Z)/22:0); enzyme: Probable cardiolipin synthase (CMP-forming) (CLS)

Linked pathways
Glycolysis via Dihydroxyacetone phosphate

References
PMID 21676256, PMID 22409430, PMID 21985965, PMID 10731132, PMID 12537568, PMID 12537572